AGORA 1.03 Listeria grayi DSM 20601: Plant polysaccharide degradation
Organism: Listeria grayi DSM 20601
5 reactions and 4 genes.

1. Alpha-galactosidase (EC 3.2.1.22)
   H2O + mannotriose (beta-1,4) ⇌ D-Galactose + Melibiose  (cytosol)
   Genes: 525367.9.peg.2246 and 525367.9.peg.2247

2. a-galactosidase (stachyose)
   H2O + Stachyose ⇌ D-Galactose + Raffinose  (cytosol)
   Genes: 525367.9.peg.2246 and 525367.9.peg.2247

3. Raffinose galactohydrolase, EC 3.2.1, 3.2.1.22
   H2O + Raffinose → D-Galactose + Sucrose  (cytosol)
   Genes: 525367.9.peg.2246 and 525367.9.peg.2247

4. sucrose hydrolyzing enzyme, EC 2.4.1.10, 2.4.1.4, 2.4.1.9
   H2O + Sucrose → D-Fructose + D-glucose  (cytosol)
   Genes: 525367.9.peg.1244 or 525367.9.peg.1251

5. a-galactosidase (melibiose), EC 3.2.1.22
   H2O + Melibiose → D-Galactose + D-glucose  (cytosol)
   Genes: 525367.9.peg.2246 and 525367.9.peg.2247